# Fatty acid metabolism - Paraburkholderia caribensis
KEGG pathway bcai01212
Organism: Paraburkholderia caribensis (Prokaryotes > Bacteria > Betaproteobacteria > Paraburkholderia)
Genes are placed on KEGG's reference pathway by orthology. The organism may not use every step.
Class: Pathway map

[Fatty acid biosynthesis, elongation (module M00083, complete in this genome)]
1) Acetyl-[acyl-carrier protein] + Malonyl-[acyl-carrier protein] => Acetoacetyl-[acp]. Acetyl-[acyl-carrier protein] + Malonyl-[acyl-carrier protein] <=> Acetoacetyl-[acp] + CO2 + Acyl-carrier protein (R04355, EC 2.3.1.179, 2.3.1.41). Catalysed by 3-oxoacyl-[acyl-carrier-protein] synthase I: K788_0003335, K788_0003339; 3-oxoacyl-[acyl-carrier-protein] synthase II: K788_0003338, K788_0005547.
2) Acetoacetyl-[acp] => (3R)-3-Hydroxybutanoyl-[acyl-carrier protein]. (3R)-3-Hydroxybutanoyl-[acyl-carrier protein] + NADP+ <=> Acetoacetyl-[acp] + NADPH + H+ (R04533, EC 1.1.1.100). Catalysed by 3-oxoacyl-[acyl-carrier protein] reductase: K788_0000479, K788_0000546, K788_00010750, K788_0001178, K788_0001845, K788_0002095, K788_0002121, K788_0002154, K788_0002439, K788_0002846, K788_0003337, K788_0003936, K788_0003980, K788_0003981, K788_0004326, K788_0005545, K788_0005936, K788_0006539, K788_0006658.
3) (3R)-3-Hydroxybutanoyl-[acyl-carrier protein] => But-2-enoyl-[acyl-carrier protein]. (3R)-3-Hydroxybutanoyl-[acyl-carrier protein] <=> But-2-enoyl-[acyl-carrier protein] + H2O (R04428, EC 4.2.1.59). Catalysed by 3-hydroxyacyl-[acyl-carrier-protein] dehydratase: K788_0003788.
4) But-2-enoyl-[acyl-carrier protein] => Butyryl-[acp]. Butyryl-[acp] + NAD+ <=> But-2-enoyl-[acyl-carrier protein] + NADH + H+ (R04429, EC 1.3.1.9). Catalysed by enoyl-[acyl-carrier protein] reductase I: K788_0003723, K788_0005180; enoyl-[acyl-carrier protein] reductase II: K788_0006080. Alternatively: Butyryl-[acp] + NADP+ <=> But-2-enoyl-[acyl-carrier protein] + NADPH + H+ (R04430, EC 1.3.1.10). Catalysed by enoyl-[acyl-carrier protein] reductase I: K788_0003723, K788_0005180.
5) Butyryl-[acp] + Malonyl-[acyl-carrier protein] => 3-Oxohexanoyl-[acp]. Butyryl-[acp] + Malonyl-[acyl-carrier protein] <=> 3-Oxohexanoyl-[acp] + CO2 + Acyl-carrier protein (R04952, EC 2.3.1.179, 2.3.1.41). Catalysed by 3-oxoacyl-[acyl-carrier-protein] synthase I: K788_0003335, K788_0003339; 3-oxoacyl-[acyl-carrier-protein] synthase II: K788_0003338, K788_0005547.
6) 3-Oxohexanoyl-[acp] => (3R)-3-Hydroxyhexanoyl-[acyl-carrier protein]. (3R)-3-Hydroxyhexanoyl-[acyl-carrier protein] + NADP+ <=> 3-Oxohexanoyl-[acp] + NADPH + H+ (R04953, EC 1.1.1.100). Catalysed by 3-oxoacyl-[acyl-carrier protein] reductase: K788_0000479, K788_0000546, K788_00010750, K788_0001178, K788_0001845, K788_0002095, K788_0002121, K788_0002154, K788_0002439, K788_0002846, K788_0003337, K788_0003936, K788_0003980, K788_0003981, K788_0004326, K788_0005545, K788_0005936, K788_0006539, K788_0006658.
7) (3R)-3-Hydroxyhexanoyl-[acyl-carrier protein] => trans-Hex-2-enoyl-[acp]. (3R)-3-Hydroxyhexanoyl-[acyl-carrier protein] <=> trans-Hex-2-enoyl-[acp] + H2O (R04954, EC 4.2.1.59). Catalysed by 3-hydroxyacyl-[acyl-carrier-protein] dehydratase: K788_0003788.
8) trans-Hex-2-enoyl-[acp] => Hexanoyl-[acp]. Hexanoyl-[acp] + NAD+ <=> trans-Hex-2-enoyl-[acp] + NADH + H+ (R04955, EC 1.3.1.9). Catalysed by enoyl-[acyl-carrier protein] reductase I: K788_0003723, K788_0005180; enoyl-[acyl-carrier protein] reductase II: K788_0006080. Alternatively: Hexanoyl-[acp] + NADP+ <=> trans-Hex-2-enoyl-[acp] + NADPH + H+ (R04956, EC 1.3.1.10). Catalysed by enoyl-[acyl-carrier protein] reductase I: K788_0003723, K788_0005180.
9) Hexanoyl-[acp] + Malonyl-[acyl-carrier protein] => 3-Oxooctanoyl-[acp]. Hexanoyl-[acp] + Malonyl-[acyl-carrier protein] <=> 3-Oxooctanoyl-[acp] + CO2 + Acyl-carrier protein (R04957, EC 2.3.1.179, 2.3.1.41). Catalysed by 3-oxoacyl-[acyl-carrier-protein] synthase I: K788_0003335, K788_0003339; 3-oxoacyl-[acyl-carrier-protein] synthase II: K788_0003338, K788_0005547.
10) 3-Oxooctanoyl-[acp] => (3R)-3-Hydroxyoctanoyl-[acyl-carrier protein]. (3R)-3-Hydroxyoctanoyl-[acyl-carrier protein] + NADP+ <=> 3-Oxooctanoyl-[acp] + NADPH + H+ (R04536, EC 1.1.1.100). Catalysed by 3-oxoacyl-[acyl-carrier protein] reductase: K788_0000479, K788_0000546, K788_00010750, K788_0001178, K788_0001845, K788_0002095, K788_0002121, K788_0002154, K788_0002439, K788_0002846, K788_0003337, K788_0003936, K788_0003980, K788_0003981, K788_0004326, K788_0005545, K788_0005936, K788_0006539, K788_0006658.
11) (3R)-3-Hydroxyoctanoyl-[acyl-carrier protein] => trans-Oct-2-enoyl-[acp]. (3R)-3-Hydroxyoctanoyl-[acyl-carrier protein] <=> trans-Oct-2-enoyl-[acp] + H2O (R04537, EC 4.2.1.59). Catalysed by 3-hydroxyacyl-[acyl-carrier-protein] dehydratase: K788_0003788.
12) trans-Oct-2-enoyl-[acp] => Octanoyl-[acp]. Octanoyl-[acp] + NAD+ <=> trans-Oct-2-enoyl-[acp] + NADH + H+ (R04958, EC 1.3.1.9). Catalysed by enoyl-[acyl-carrier protein] reductase I: K788_0003723, K788_0005180; enoyl-[acyl-carrier protein] reductase II: K788_0006080. Alternatively: Octanoyl-[acp] + NADP+ <=> trans-Oct-2-enoyl-[acp] + NADPH + H+ (R04959, EC 1.3.1.10). Catalysed by enoyl-[acyl-carrier protein] reductase I: K788_0003723, K788_0005180.
13) Octanoyl-[acp] + Malonyl-[acyl-carrier protein] => 3-Oxodecanoyl-[acp]. Octanoyl-[acp] + Malonyl-[acyl-carrier protein] <=> 3-Oxodecanoyl-[acp] + CO2 + Acyl-carrier protein (R04960, EC 2.3.1.179, 2.3.1.41). Catalysed by 3-oxoacyl-[acyl-carrier-protein] synthase I: K788_0003335, K788_0003339; 3-oxoacyl-[acyl-carrier-protein] synthase II: K788_0003338, K788_0005547.
14) 3-Oxodecanoyl-[acp] => (3R)-3-Hydroxydecanoyl-[acyl-carrier protein]. (3R)-3-Hydroxydecanoyl-[acyl-carrier protein] + NADP+ <=> 3-Oxodecanoyl-[acp] + NADPH (R04534, EC 1.1.1.100). Catalysed by 3-oxoacyl-[acyl-carrier protein] reductase: K788_0000479, K788_0000546, K788_00010750, K788_0001178, K788_0001845, K788_0002095, K788_0002121, K788_0002154, K788_0002439, K788_0002846, K788_0003337, K788_0003936, K788_0003980, K788_0003981, K788_0004326, K788_0005545, K788_0005936, K788_0006539, K788_0006658.
15) (3R)-3-Hydroxydecanoyl-[acyl-carrier protein] => trans-Dec-2-enoyl-[acp]. (3R)-3-Hydroxydecanoyl-[acyl-carrier protein] <=> trans-Dec-2-enoyl-[acp] + H2O (R04535, EC 4.2.1.59). Catalysed by 3-hydroxyacyl-[acyl-carrier-protein] dehydratase: K788_0003788.
16) trans-Dec-2-enoyl-[acp] => Decanoyl-[acp]. Decanoyl-[acp] + NAD+ <=> trans-Dec-2-enoyl-[acp] + NADH + H+ (R04961, EC 1.3.1.9). Catalysed by enoyl-[acyl-carrier protein] reductase I: K788_0003723, K788_0005180; enoyl-[acyl-carrier protein] reductase II: K788_0006080. Alternatively: Decanoyl-[acp] + NADP+ <=> trans-Dec-2-enoyl-[acp] + NADPH + H+ (R04962, EC 1.3.1.10). Catalysed by enoyl-[acyl-carrier protein] reductase I: K788_0003723, K788_0005180.
17) Decanoyl-[acp] + Malonyl-[acyl-carrier protein] => 3-Oxododecanoyl-[acp]. Decanoyl-[acp] + Malonyl-[acyl-carrier protein] <=> 3-Oxododecanoyl-[acp] + CO2 + Acyl-carrier protein (R04963, EC 2.3.1.179, 2.3.1.41). Catalysed by 3-oxoacyl-[acyl-carrier-protein] synthase I: K788_0003335, K788_0003339; 3-oxoacyl-[acyl-carrier-protein] synthase II: K788_0003338, K788_0005547.
18) 3-Oxododecanoyl-[acp] => (3R)-3-Hydroxydodecanoyl-[acyl-carrier protein]. (3R)-3-Hydroxydodecanoyl-[acyl-carrier protein] + NADP+ <=> 3-Oxododecanoyl-[acp] + NADPH + H+ (R04964, EC 1.1.1.100). Catalysed by 3-oxoacyl-[acyl-carrier protein] reductase: K788_0000479, K788_0000546, K788_00010750, K788_0001178, K788_0001845, K788_0002095, K788_0002121, K788_0002154, K788_0002439, K788_0002846, K788_0003337, K788_0003936, K788_0003980, K788_0003981, K788_0004326, K788_0005545, K788_0005936, K788_0006539, K788_0006658.
19) (3R)-3-Hydroxydodecanoyl-[acyl-carrier protein] => trans-Dodec-2-enoyl-[acp]. (3R)-3-Hydroxydodecanoyl-[acyl-carrier protein] <=> trans-Dodec-2-enoyl-[acp] + H2O (R04965, EC 4.2.1.59). Catalysed by 3-hydroxyacyl-[acyl-carrier-protein] dehydratase: K788_0003788.
20) trans-Dodec-2-enoyl-[acp] => Dodecanoyl-[acyl-carrier protein]. Dodecanoyl-[acyl-carrier protein] + NAD+ <=> trans-Dodec-2-enoyl-[acp] + NADH + H+ (R04724, EC 1.3.1.9). Catalysed by enoyl-[acyl-carrier protein] reductase I: K788_0003723, K788_0005180; enoyl-[acyl-carrier protein] reductase II: K788_0006080. Alternatively: Dodecanoyl-[acyl-carrier protein] + NADP+ <=> trans-Dodec-2-enoyl-[acp] + NADPH + H+ (R04725, EC 1.3.1.10). Catalysed by enoyl-[acyl-carrier protein] reductase I: K788_0003723, K788_0005180.
21) Dodecanoyl-[acyl-carrier protein] + Malonyl-[acyl-carrier protein] => 3-Oxotetradecanoyl-[acp]. Dodecanoyl-[acyl-carrier protein] + Malonyl-[acyl-carrier protein] <=> 3-Oxotetradecanoyl-[acp] + CO2 + Acyl-carrier protein (R04726, EC 2.3.1.179, 2.3.1.41). Catalysed by 3-oxoacyl-[acyl-carrier-protein] synthase I: K788_0003335, K788_0003339; 3-oxoacyl-[acyl-carrier-protein] synthase II: K788_0003338, K788_0005547.
22) 3-Oxotetradecanoyl-[acp] => (3R)-3-Hydroxytetradecanoyl-[acyl-carrier protein]. (3R)-3-Hydroxytetradecanoyl-[acyl-carrier protein] + NADP+ <=> 3-Oxotetradecanoyl-[acp] + NADPH + H+ (R04566, EC 1.1.1.100). Catalysed by 3-oxoacyl-[acyl-carrier protein] reductase: K788_0000479, K788_0000546, K788_00010750, K788_0001178, K788_0001845, K788_0002095, K788_0002121, K788_0002154, K788_0002439, K788_0002846, K788_0003337, K788_0003936, K788_0003980, K788_0003981, K788_0004326, K788_0005545, K788_0005936, K788_0006539, K788_0006658.
23) (3R)-3-Hydroxytetradecanoyl-[acyl-carrier protein] => trans-Tetradec-2-enoyl-[acp]. (3R)-3-Hydroxytetradecanoyl-[acyl-carrier protein] <=> trans-Tetradec-2-enoyl-[acp] + H2O (R04568, EC 4.2.1.59). Catalysed by 3-hydroxyacyl-[acyl-carrier-protein] dehydratase: K788_0003788.
24) trans-Tetradec-2-enoyl-[acp] => Tetradecanoyl-[acp]. Tetradecanoyl-[acp] + NAD+ <=> trans-Tetradec-2-enoyl-[acp] + NADH + H+ (R04966, EC 1.3.1.9). Catalysed by enoyl-[acyl-carrier protein] reductase I: K788_0003723, K788_0005180; enoyl-[acyl-carrier protein] reductase II: K788_0006080. Alternatively: Tetradecanoyl-[acp] + NADP+ <=> trans-Tetradec-2-enoyl-[acp] + NADPH + H+ (R04967, EC 1.3.1.10). Catalysed by enoyl-[acyl-carrier protein] reductase I: K788_0003723, K788_0005180.
25) Tetradecanoyl-[acp] + Malonyl-[acyl-carrier protein] => 3-Oxohexadecanoyl-[acp]. Tetradecanoyl-[acp] + Malonyl-[acyl-carrier protein] <=> 3-Oxohexadecanoyl-[acp] + CO2 + Acyl-carrier protein (R04968, EC 2.3.1.179, 2.3.1.41). Catalysed by 3-oxoacyl-[acyl-carrier-protein] synthase I: K788_0003335, K788_0003339; 3-oxoacyl-[acyl-carrier-protein] synthase II: K788_0003338, K788_0005547.
26) 3-Oxohexadecanoyl-[acp] => (3R)-3-Hydroxypalmitoyl-[acyl-carrier protein]. (3R)-3-Hydroxypalmitoyl-[acyl-carrier protein] + NADP+ <=> 3-Oxohexadecanoyl-[acp] + NADPH + H+ (R04543, EC 1.1.1.100). Catalysed by 3-oxoacyl-[acyl-carrier protein] reductase: K788_0000479, K788_0000546, K788_00010750, K788_0001178, K788_0001845, K788_0002095, K788_0002121, K788_0002154, K788_0002439, K788_0002846, K788_0003337, K788_0003936, K788_0003980, K788_0003981, K788_0004326, K788_0005545, K788_0005936, K788_0006539, K788_0006658.
27) (3R)-3-Hydroxypalmitoyl-[acyl-carrier protein] => trans-Hexadec-2-enoyl-[acp]. (3R)-3-Hydroxypalmitoyl-[acyl-carrier protein] <=> trans-Hexadec-2-enoyl-[acp] + H2O (R04544, EC 4.2.1.59). Catalysed by 3-hydroxyacyl-[acyl-carrier-protein] dehydratase: K788_0003788.
28) trans-Hexadec-2-enoyl-[acp] => Hexadecanoyl-[acp]. Hexadecanoyl-[acp] + NAD+ <=> trans-Hexadec-2-enoyl-[acp] + NADH + H+ (R04969, EC 1.3.1.9). Catalysed by enoyl-[acyl-carrier protein] reductase I: K788_0003723, K788_0005180; enoyl-[acyl-carrier protein] reductase II: K788_0006080. Alternatively: Hexadecanoyl-[acp] + NADP+ <=> trans-Hexadec-2-enoyl-[acp] + NADPH + H+ (R04970, EC 1.3.1.10). Catalysed by enoyl-[acyl-carrier protein] reductase I: K788_0003723, K788_0005180.

[beta-Oxidation (module M00087, complete in this genome)]
1) Palmitoyl-CoA => trans-Hexadec-2-enoyl-CoA. Palmitoyl-CoA + FAD <=> trans-Hexadec-2-enoyl-CoA + FADH2 (R01279, EC 1.3.8.7, 1.3.8.8, 1.3.99.-). Catalysed by acyl-CoA dehydrogenase: K788_0001055, K788_0001675, K788_0007648, K788_0008203, K788_0008307; long-chain-acyl-CoA dehydrogenase: K788_0005932; acyl-CoA dehydrogenase: K788_0002440.
2) trans-Hexadec-2-enoyl-CoA <=> (S)-3-Hydroxyhexadecanoyl-CoA. (S)-3-Hydroxyhexadecanoyl-CoA <=> trans-Hexadec-2-enoyl-CoA + H2O (R04738, EC 4.2.1.17). Catalysed by enoyl-CoA hydratase: K788_0002681.
3) (S)-3-Hydroxyhexadecanoyl-CoA <=> 3-Oxopalmitoyl-CoA. (S)-3-Hydroxyhexadecanoyl-CoA + NAD+ <=> 3-Oxopalmitoyl-CoA + NADH + H+ (R04737, EC 1.1.1.35). Catalysed by 3-hydroxyacyl-CoA dehydrogenase: K788_0001782, K788_0004449, K788_0008385.
4) 3-Oxopalmitoyl-CoA <=> Tetradecanoyl-CoA + Acetyl-CoA. Tetradecanoyl-CoA + Acetyl-CoA <=> CoA + 3-Oxopalmitoyl-CoA (R03991, EC 2.3.1.16). Catalysed by acetyl-CoA acyltransferase: K788_0001075, K788_0008384.
5) Tetradecanoyl-CoA => trans-Tetradec-2-enoyl-CoA. Tetradecanoyl-CoA + FAD <=> trans-Tetradec-2-enoyl-CoA + FADH2 (R03990, EC 1.3.8.7, 1.3.8.8, 1.3.99.-). Catalysed by acyl-CoA dehydrogenase: K788_0001055, K788_0001675, K788_0007648, K788_0008203, K788_0008307; long-chain-acyl-CoA dehydrogenase: K788_0005932; acyl-CoA dehydrogenase: K788_0002440.
6) trans-Tetradec-2-enoyl-CoA <=> (S)-3-Hydroxytetradecanoyl-CoA. (S)-3-Hydroxytetradecanoyl-CoA <=> trans-Tetradec-2-enoyl-CoA + H2O (R04740, EC 4.2.1.17). Catalysed by enoyl-CoA hydratase: K788_0002681.
7) (S)-3-Hydroxytetradecanoyl-CoA <=> 3-Oxotetradecanoyl-CoA. (S)-3-Hydroxytetradecanoyl-CoA + NAD+ <=> 3-Oxotetradecanoyl-CoA + NADH (R04739, EC 1.1.1.35). Catalysed by 3-hydroxyacyl-CoA dehydrogenase: K788_0001782, K788_0004449, K788_0008385.
8) 3-Oxotetradecanoyl-CoA <=> Lauroyl-CoA + Acetyl-CoA. Lauroyl-CoA + Acetyl-CoA <=> CoA + 3-Oxotetradecanoyl-CoA (R03858, EC 2.3.1.16). Catalysed by acetyl-CoA acyltransferase: K788_0001075, K788_0008384.
9) Lauroyl-CoA => 2-trans-Dodecenoyl-CoA. Lauroyl-CoA + FAD <=> 2-trans-Dodecenoyl-CoA + FADH2 (R03857, EC 1.3.8.7, 1.3.8.8, 1.3.99.-). Catalysed by acyl-CoA dehydrogenase: K788_0001055, K788_0001675, K788_0007648, K788_0008203, K788_0008307; long-chain-acyl-CoA dehydrogenase: K788_0005932; acyl-CoA dehydrogenase: K788_0002440.
10) 2-trans-Dodecenoyl-CoA <=> (S)-3-Hydroxydodecanoyl-CoA. (S)-3-Hydroxydodecanoyl-CoA <=> 2-trans-Dodecenoyl-CoA + H2O (R04170, EC 4.2.1.17). Catalysed by enoyl-CoA hydratase: K788_0002681.
11) (S)-3-Hydroxydodecanoyl-CoA <=> 3-Oxododecanoyl-CoA. (S)-3-Hydroxydodecanoyl-CoA + NAD+ <=> 3-Oxododecanoyl-CoA + NADH + H+ (R04741, EC 1.1.1.35). Catalysed by 3-hydroxyacyl-CoA dehydrogenase: K788_0001782, K788_0004449, K788_0008385.
12) 3-Oxododecanoyl-CoA <=> Decanoyl-CoA + Acetyl-CoA. Decanoyl-CoA + Acetyl-CoA <=> CoA + 3-Oxododecanoyl-CoA (R04742, EC 2.3.1.16). Catalysed by acetyl-CoA acyltransferase: K788_0001075, K788_0008384.
13) Decanoyl-CoA => trans-Dec-2-enoyl-CoA. Decanoyl-CoA + FAD <=> trans-Dec-2-enoyl-CoA + FADH2 (R04754, EC 1.3.8.7, 1.3.8.8, 1.3.99.-). Catalysed by acyl-CoA dehydrogenase: K788_0001055, K788_0001675, K788_0007648, K788_0008203, K788_0008307; long-chain-acyl-CoA dehydrogenase: K788_0005932; acyl-CoA dehydrogenase: K788_0002440.
14) trans-Dec-2-enoyl-CoA <=> (S)-Hydroxydecanoyl-CoA. (S)-Hydroxydecanoyl-CoA <=> trans-Dec-2-enoyl-CoA + H2O (R04744, EC 4.2.1.17). Catalysed by enoyl-CoA hydratase: K788_0002681.
15) (S)-Hydroxydecanoyl-CoA <=> 3-Oxodecanoyl-CoA. (S)-Hydroxydecanoyl-CoA + NAD+ <=> 3-Oxodecanoyl-CoA + NADH + H+ (R04743, EC 1.1.1.35). Catalysed by 3-hydroxyacyl-CoA dehydrogenase: K788_0001782, K788_0004449, K788_0008385.
16) 3-Oxodecanoyl-CoA <=> Octanoyl-CoA + Acetyl-CoA. Octanoyl-CoA + Acetyl-CoA <=> CoA + 3-Oxodecanoyl-CoA (R03778, EC 2.3.1.16). Catalysed by acetyl-CoA acyltransferase: K788_0001075, K788_0008384.
17) Octanoyl-CoA => trans-Oct-2-enoyl-CoA. Octanoyl-CoA + FAD <=> trans-Oct-2-enoyl-CoA + FADH2 (R03777, EC 1.3.8.7, 1.3.8.8, 1.3.99.-). Catalysed by acyl-CoA dehydrogenase: K788_0001055, K788_0001675, K788_0007648, K788_0008203, K788_0008307; long-chain-acyl-CoA dehydrogenase: K788_0005932; acyl-CoA dehydrogenase: K788_0002440.
18) trans-Oct-2-enoyl-CoA <=> (S)-3-Hydroxyoctanoyl-CoA. (S)-3-Hydroxyoctanoyl-CoA <=> trans-Oct-2-enoyl-CoA + H2O (R04746, EC 4.2.1.17). Catalysed by enoyl-CoA hydratase: K788_0002681.
19) (S)-3-Hydroxyoctanoyl-CoA <=> 3-Oxooctanoyl-CoA. (S)-3-Hydroxyoctanoyl-CoA + NAD+ <=> 3-Oxooctanoyl-CoA + NADH + H+ (R04745, EC 1.1.1.35). Catalysed by 3-hydroxyacyl-CoA dehydrogenase: K788_0001782, K788_0004449, K788_0008385.
20) 3-Oxooctanoyl-CoA <=> Hexanoyl-CoA + Acetyl-CoA. Hexanoyl-CoA + Acetyl-CoA <=> CoA + 3-Oxooctanoyl-CoA (R04747, EC 2.3.1.16). Catalysed by acetyl-CoA acyltransferase: K788_0001075, K788_0008384.
21) Hexanoyl-CoA => trans-Hex-2-enoyl-CoA. Hexanoyl-CoA + FAD <=> trans-Hex-2-enoyl-CoA + FADH2 (R04751, EC 1.3.8.1, 1.3.8.7, 1.3.8.8, 1.3.99.-). Catalysed by butyryl-CoA dehydrogenase: K788_0004146; acyl-CoA dehydrogenase: K788_0001055, K788_0001675, K788_0007648, K788_0008203, K788_0008307; long-chain-acyl-CoA dehydrogenase: K788_0005932; acyl-CoA dehydrogenase: K788_0002440.
22) trans-Hex-2-enoyl-CoA <=> (S)-Hydroxyhexanoyl-CoA. (S)-Hydroxyhexanoyl-CoA <=> trans-Hex-2-enoyl-CoA + H2O (R04749, EC 4.2.1.17). Catalysed by enoyl-CoA hydratase: K788_0002681.
23) (S)-Hydroxyhexanoyl-CoA <=> 3-Oxohexanoyl-CoA. (S)-Hydroxyhexanoyl-CoA + NAD+ <=> 3-Oxohexanoyl-CoA + NADH + H+ (R04748, EC 1.1.1.35). Catalysed by 3-hydroxyacyl-CoA dehydrogenase: K788_0001782, K788_0004449, K788_0008385.
24) 3-Oxohexanoyl-CoA <=> Butanoyl-CoA + Acetyl-CoA. Acetyl-CoA + Butanoyl-CoA <=> CoA + 3-Oxohexanoyl-CoA (R01177, EC 2.3.1.16, 2.3.1.9). Catalysed by acetyl-CoA C-acetyltransferase: K788_00022560, K788_0002436, K788_0004144, K788_0007971, K788_0007977, K788_0008145; acetyl-CoA acyltransferase: K788_0001075, K788_0008384.
25) Butanoyl-CoA <=> Crotonoyl-CoA. Butanoyl-CoA + FAD <=> FADH2 + Crotonoyl-CoA (R01175, EC 1.3.8.1, 1.3.8.7, 1.3.99.-). Catalysed by butyryl-CoA dehydrogenase: K788_0004146; acyl-CoA dehydrogenase: K788_0001055, K788_0001675, K788_0007648, K788_0008203, K788_0008307; acyl-CoA dehydrogenase: K788_0002440.
26) Crotonoyl-CoA <=> (S)-3-Hydroxybutanoyl-CoA. (S)-3-Hydroxybutanoyl-CoA <=> Crotonoyl-CoA + H2O (R03026, EC 4.2.1.17). Catalysed by enoyl-CoA hydratase: K788_0002681.
27) (S)-3-Hydroxybutanoyl-CoA <=> Acetoacetyl-CoA. (S)-3-Hydroxybutanoyl-CoA + NAD+ <=> Acetoacetyl-CoA + NADH + H+ (R01975, EC 1.1.1.35). Catalysed by 3-hydroxyacyl-CoA dehydrogenase: K788_0001782, K788_0004449, K788_0008385.
28) Acetoacetyl-CoA <=> Acetyl-CoA. 2 Acetyl-CoA <=> CoA + Acetoacetyl-CoA (R00238, EC 2.3.1.16, 2.3.1.9). Catalysed by acetyl-CoA C-acetyltransferase: K788_00022560, K788_0002436, K788_0004144, K788_0007971, K788_0007977, K788_0008145; acetyl-CoA acyltransferase: K788_0001075, K788_0008384.

[Fatty acid biosynthesis, initiation (module M00082, complete in this genome)]
1) Acetyl-CoA => Malonyl-CoA. ATP + Acetyl-CoA + HCO3- <=> ADP + Orthophosphate + Malonyl-CoA (R00742, EC 6.4.1.2). Catalysed by acetyl-CoA carboxylase, biotin carboxylase subunit: K788_0006863; acetyl-CoA carboxylase carboxyl transferase subunit alpha: K788_0003717; acetyl-CoA carboxylase carboxyl transferase subunit beta: K788_0000969; acetyl-CoA carboxylase biotin carboxyl carrier protein: K788_0006864.
2) Malonyl-CoA => Malonyl-[acyl-carrier protein]. Malonyl-CoA + Acyl-carrier protein <=> CoA + Malonyl-[acyl-carrier protein] (R01626, EC 2.3.1.39). Catalysed by [acyl-carrier-protein] S-malonyltransferase: K788_0005544.
3) From the substrate of step 1: Acetyl-CoA => Acetyl-[acyl-carrier protein]. Reaction R01624. No gene is listed for this step.
4) Acetyl-[acyl-carrier protein] + Malonyl-[acyl-carrier protein] => Acetoacetyl-[acp]. Reaction R04355 (K788_0003335, K788_0003339, K788_0003338, K788_0005547), as in step 1 of module M00083.
- Alternative to steps 3-4: Acetyl-CoA + Malonyl-[acyl-carrier protein] => Acetoacetyl-[acp]. Acetyl-CoA + Malonyl-[acyl-carrier protein] <=> Acetoacetyl-[acp] + CoA + CO2 (R10707, EC 2.3.1.180). Catalysed by 3-oxoacyl-[acyl-carrier-protein] synthase III: K788_0003986, K788_0005543; acetoacetyl-[acyl-carrier protein] synthase: K788_0006359.

[Further reactions]
- Hexadecanoic acid => Palmitoyl-CoA. ATP + Hexadecanoic acid + CoA <=> AMP + Palmitoyl-CoA + Diphosphate (R01280, EC 6.2.1.3). Catalysed by long-chain-fatty-acid---CoA ligase: K788_0001161, K788_0002435, K788_0005963, K788_0006362, K788_0006803, K788_0007633, K788_0008577.
- Hexadecanoyl-[acp] => 3-Oxostearoyl-[acp]. Hexadecanoyl-[acp] + Malonyl-[acyl-carrier protein] <=> 3-Oxostearoyl-[acp] + Acyl-carrier protein + CO2 (R07762, EC 2.3.1.179, 2.3.1.41). Catalysed by 3-oxoacyl-[acyl-carrier-protein] synthase I: K788_0003335, K788_0003339; 3-oxoacyl-[acyl-carrier-protein] synthase II: K788_0003338, K788_0005547.
- 3-Oxostearoyl-[acp] => (3R)-3-Hydroxyoctadecanoyl-[acyl-carrier protein]. 3-Oxostearoyl-[acp] + NADPH + H+ <=> (3R)-3-Hydroxyoctadecanoyl-[acyl-carrier protein] + NADP+ (R07763, EC 1.1.1.100). Catalysed by 3-oxoacyl-[acyl-carrier protein] reductase: K788_0000479, K788_0000546, K788_00010750, K788_0001178, K788_0001845, K788_0002095, K788_0002121, K788_0002154, K788_0002439, K788_0002846, K788_0003337, K788_0003936, K788_0003980, K788_0003981, K788_0004326, K788_0005545, K788_0005936, K788_0006539, K788_0006658.
- (3R)-3-Hydroxyoctadecanoyl-[acyl-carrier protein] => (2E)-Octadecenoyl-[acp]. (3R)-3-Hydroxyoctadecanoyl-[acyl-carrier protein] <=> (2E)-Octadecenoyl-[acp] + H2O (R07764, EC 2.3.1.-, 4.2.1.-). Catalysed by 3-hydroxyacyl-[acyl-carrier-protein] dehydratase: K788_0003788.
- (2E)-Octadecenoyl-[acp] => Octadecanoyl-[acyl-carrier protein]. (2E)-Octadecenoyl-[acp] + NADH + H+ <=> Octadecanoyl-[acyl-carrier protein] + NAD+ (R07765, EC 1.3.1.9). Catalysed by enoyl-[acyl-carrier protein] reductase I: K788_0003723, K788_0005180; enoyl-[acyl-carrier protein] reductase II: K788_0006080.
- Links Stearoyl-CoA and Oleoyl-CoA. Stearoyl-CoA + 2 Ferrocytochrome b5 + Oxygen + 2 H+ <=> Oleoyl-CoA + 2 Ferricytochrome b5 + 2 H2O (R02222, EC 1.14.19.1). Catalysed by stearoyl-CoA desaturase (Delta-9 desaturase): K788_0005878.

[Modules complete in this genome]
- beta-Oxidation, acyl-CoA synthesis (M00086)
- Fatty acid biosynthesis, initiation (M00082)
- Fatty acid biosynthesis, elongation (M00083)
- beta-Oxidation (M00087)
